Cardiolipin Biosynthesis CL(18:2(9Z,12Z)/16:0/16:1(9Z)/16:0) (PW300116)

Organism: Mus musculus
Category: Metabolic
Propagated by homology from PW218545

Description:
Cardiolipin (CL) is an important component of the inner mitochondrial membrane where it constitutes about 20% of the total lipid composition. It is essential for the optimal function of numerous enzymes that are involved in mitochondrial energy metabolism (Wikipedia). Cardiolipin biosynthesis occurs mainly in the mitochondria, but there also exists an alternative synthesis route for CDP-diacylglycerol that takes place in the endoplasmic reticulum. This second route may supplement this pathway. All membrane-localized enzymes are coloured dark green in the image. First, dihydroxyacetone phosphate (or glycerone phosphate) from glycolysis is used by the cytosolic enzyme glycerol-3-phosphate dehydrogenase [NAD(+)] to synthesize sn-glycerol 3-phosphate. Second, the mitochondrial outer membrane enzyme glycerol-3-phosphate acyltransferase esterifies an acyl-group to the sn-1 position of sn-glycerol 3-phosphate to form 1-acyl-sn-glycerol 3-phosphate (lysophosphatidic acid or LPA). Third, the enzyme 1-acyl-sn-glycerol-3-phosphate acyltransferase converts LPA into phosphatidic acid (PA or 1,2-diacyl-sn-glycerol 3-phosphate) by esterifying an acyl-group to the sn-2 position of the glycerol backbone. PA is then transferred to the inner mitochondrial membrane to continue cardiolipin synthesis. Fourth, magnesium-dependent phosphatidate cytidylyltransferase catalyzes the conversion of PA into CDP-diacylglycerol. Fifth, CDP-diacylglycerol--glycerol-3-phosphate 3-phosphatidyltransferase synthesizes phosphatidylglycerophosphate (PGP). Sixth, phosphatidylglycerophosphatase and protein-tyrosine phosphatase dephosphorylates PGP to form phosphatidylglycerol (PG). Last, cardiolipin synthase catalyzes the synthesis of cardiolipin by transferring a phosphatidyl group from a second CDP-diacylglycerol to PG. It requires a divalent metal cation cofactor.

Reactions among these elements:
1. Cytidine triphosphate + PA(18:2(9Z,12Z)/16:0) => Pyrophosphate + CDP-DG(18:2(9Z,12Z)/16:0); catalyst: Phosphatidate cytidylyltransferase 2 (Cds2)
2. Dihydroxyacetone phosphate + NADH => Glycerol 3-phosphate + NAD; catalyst: Glycerol-3-phosphate dehydrogenase [NAD(+)], cytoplasmic (Gpd1)
3. CDP-DG(18:2(9Z,12Z)/16:0) + Glycerol 3-phosphate => PGP(18:2(9Z,12Z)/16:0) + Cytidine monophosphate; catalyst: CDP-diacylglycerol--glycerol-3-phosphate 3-phosphatidyltransferase, mitochondrial (Pgs1)
4. Linoleoyl-CoA + Glycerol 3-phosphate => Coenzyme A + LysoPA(18:2(9Z,12Z)/0:0); catalyst: Glycerol-3-phosphate acyltransferase (Gpam), glycerol-3-phosphate acyltransferase

Proteins:
Glycerol-3-phosphate dehydrogenase [NAD(+)], cytoplasmic (Gpd1, P13707); Glycerol-3-phosphate dehydrogenase [NAD(+)], cytoplasmic (Gpd1, Q5DTS5); 1-Acyl-sn-glycerol-3-phosphate acyltransferase epsilon (Agpat5, Q9D1E8); 1-acyl-sn-glycerol-3-phosphate acyltransferase epsilon (Agpat5, Q8CGN6); Phosphatidate cytidylyltransferase 2 (Cds2, Q99L43); Phosphatidate cytidylyltransferase 2 (Cds2, Q6NSU1); CDP-diacylglycerol--glycerol-3-phosphate 3-phosphatidyltransferase, mitochondrial (Pgs1, Q8BHF7); CDP-diacylglycerol--glycerol-3-phosphate 3-phosphatidyltransferase, mitochondrial (Pgs1, Q8R4R7); Phosphatidylglycerophosphatase and protein-tyrosine phosphatase 1 (Ptpmt1, Q66GT5); Phosphatidylglycerophosphatase and protein-tyrosine phosphatase 1 (Ptpmt1, Q9D622); Glycerol-3-phosphate acyltransferase; Cardiolipin synthase

Genes in the diagram:
Gpam, Crls1

Metabolites:
CDP-DG(16:1(9Z)/16:0); CDP-DG(18:2(9Z,12Z)/16:0); Coenzyme A; Cytidine monophosphate; Cytidine triphosphate; Dihydroxyacetone phosphate; Glycerol 3-phosphate; Hydrogen Ion; Linoleoyl-CoA; LysoPA(18:2(9Z,12Z)/0:0); NAD; NADH; PA(18:2(9Z,12Z)/16:0); PG(16:0/16:0); PGP(18:2(9Z,12Z)/16:0); Phosphate; Pyrophosphate; Water